One subsystem of AGORA2 Staphylococcus aureus M0210, a genome-scale metabolic model of Staphylococcus aureus M0210, version 2.01: 8 reactions and 5 genes.

1. 1-deoxy-D-xylulose 5-phosphate synthase, EC 4.1.3.37
   Glyceraldehyde 3-phosphate + H+ + Pyruvate => CO2 + 1-deoxy-D-xylulose 5-phosphate  (cytosol)

2. geranylgeranyltranstransferase, EC 2.5.1.81
   2-trans,6-trans,10-trans-geranylgeranyl diphosphate(3-) + Isopentenyl diphosphate => all-trans-Pentaprenyl diphosphate + Diphosphate  (cytosol)
   Genes: B954_RS05805 or B954_RS05815

3. trans-pentaprenyltranstransferase, EC 2.5.1.90
   Isopentenyl diphosphate + all-trans-Pentaprenyl diphosphate => all-trans-Hexaprenyl diphosphate + Diphosphate  (cytosol)
   Genes: B954_RS05805 or B954_RS05815

4. trans-hexaprenyltranstransferase, EC 2.5.1.30
   all-trans-Hexaprenyl diphosphate + Isopentenyl diphosphate => all-trans-Heptaprenyl diphosphate + Diphosphate  (cytosol)
   Genes: B954_RS05815 and B954_RS05805

5. all-trans-Heptaprenyltransferase, EC 2.5.1.90
   all-trans-Heptaprenyl diphosphate + Isopentenyl diphosphate => all-trans-Octaprenyl diphosphate + Diphosphate  (cytosol)

6. 2-C-methyl-D-erythritol 4-phosphate cytidylyltransferase, EC 2.7.7.60
   2-C-methyl-D-erythritol 4-phosphate + CTP + H+ => 4-(cytidine 5-diphospho)-2-C-methyl-D-erythritol + Diphosphate  (cytosol)
   Genes: B954_RS13425 or B954_RS13405

7. 4-(cytidine 5-diphospho)-2-C-methyl-D-erythritol kinase, EC 2.7.1.148
   4-(cytidine 5-diphospho)-2-C-methyl-D-erythritol + ATP => 2-phospho-4-(cytidine 5-diphospho)-2-C-methyl-D-erythritol + ADP + H+  (cytosol)
   Genes: B954_RS14485

8. prenyl transferase, EC 2.5.1.30
   Farnesyl diphosphate + 4 Isopentenyl diphosphate => all-trans-Heptaprenyl diphosphate + 4 Diphosphate  (cytosol)

Genes: B954_RS14485, B954_RS05805, B954_RS05815, B954_RS13425, B954_RS13405

Subsystem: Terpenoid backbone biosynthesis